1235798.0 (lanl/friendlyNets): Glyoxylate and dicarboxylate metabolism
Organism: Dorea sp. 5-2
6 reactions and 8 genes.
The model file names no subsystems; reactions are grouped by the subsystem or pathway that their identifiers have in BiGG, VMH, KEGG or MetaCyc, so a group may be only a fragment of its pathway.

1. (R)-Glycerate:NAD+ oxidoreductase (rxn01280_c0), EC 1.1.1.60
   NAD + Glycerate ⇌ Tartronate semialdehyde + NADH + H+  (cytosol)
   Genes: EOS80091.1 or EOS80402.1 or EOS74929.1

2. hydroxypyruvate aldose-ketose-isomerase (rxn01015_c0), EC 5.3.1.22
   Hydroxypyruvate ⇌ Tartronate semialdehyde  (cytosol)
   Genes: EOS81271.1

3. (R)-Glycerate:NADP+ oxidoreductase (rxn01281_c0), EC 1.1.1.60
   NADP + Glycerate ⇌ NADPH + H+ + Tartronate semialdehyde  (cytosol)
   Genes: EOS80091.1 or EOS80402.1 or EOS74929.1

4. (R,R)-tartrate hydro-lyase (oxaloacetate-forming) (rxn00245_c0), EC 4.2.1.32
   Tartrate → H2O + Oxaloacetate  (cytosol)
   Genes: EOS81195.1 or EOS81196.1

5. 4-hydroxy-2-oxoglutarate glyoxylate-lyase (pyruvate-forming) (rxn00328_c0), EC 4.1.3.16, 4.1.3.42
   4-Hydroxy-2-oxoglutarate ⇌ Pyruvate + Glyoxalate  (cytosol)
   Genes: EOS81495.1 and EOS81495.1

6. 2-Phosphoglycolate phosphohydrolase (rxn00980_c0), EC 3.1.3.18
   2-Phosphoglycolate + H2O → Glycolate + Phosphate  (cytosol)
   Genes: EOS80341.1

Genes: EOS80091.1, EOS80402.1, EOS74929.1, EOS81195.1, EOS81196.1, EOS81271.1, EOS81495.1, EOS80341.1